One subsystem of Shigella_3 (cgj-tang/MAMBO_MCMC_run), a genome-scale metabolic model of Shigella sonnei Ss046: 3 reactions and 3 genes.
The model file names no subsystems; reactions are grouped by the subsystem or pathway that their identifiers have in BiGG, VMH, KEGG or MetaCyc, so a group may be only a fragment of its pathway.

- H2O + GTP => Formate + H+ + 7,8-Dihydroneopterin 3'-triphosphate in the cytosol_0. GTP 7,8-8,9-dihydrolase (EC 3.5.4.16), encoded by (fig|300269.12.peg.2656) or (fig|300269.12.peg.4300).
- ATP + 2,3-Dihydroxybenzoate <=> PPi + (2,3-Dihydroxybenzoyl)adenylate in the cytosol_0. ATP:2,3-dihydroxybenzoate adenylyltransferase (EC 2.7.7.58), encoded by fig|300269.12.peg.631.
- 1-4-Dihydroxy-2-naphthoate + Farnesylfarnesylgeraniol => CO2 + PPi + 2-Demethylmenaquinol 8 in the cytosol_0. 1,4-dihydroxy-2-naphthoate octaprenyltransferase (EC 2.5.1.74), encoded by unknown gene.

Subsystem: superpathway of chorismate metabolism